Pathway: Phenylalanine, tyrosine and tryptophan biosynthesis - Exiguobacterium sp. MH3
KEGG pathway exm00400
Organism: Exiguobacterium sp. MH3 (Prokaryotes > Bacteria > Bacilli > Exiguobacterium)
Genes are placed on KEGG's reference pathway by orthology. The organism may not use every step.
Class: Metabolism > Amino acid metabolism

Shikimate pathway, phosphoenolpyruvate + erythrose-4P => chorismate (module M00022, complete in this genome)
Step 1: Phosphoenolpyruvate + D-Erythrose 4-phosphate => 2-Dehydro-3-deoxy-D-arabino-heptonate 7-phosphate. Phosphoenolpyruvate + D-Erythrose 4-phosphate + H2O <=> 2-Dehydro-3-deoxy-D-arabino-heptonate 7-phosphate + Orthophosphate (R01826, EC 2.5.1.54). Catalysed by 3-deoxy-7-phosphoheptulonate synthase / chorismate mutase: U719_12415.
Step 2: 2-Dehydro-3-deoxy-D-arabino-heptonate 7-phosphate => 3-Dehydroquinate. 2-Dehydro-3-deoxy-D-arabino-heptonate 7-phosphate <=> 3-Dehydroquinate + Orthophosphate (R03083, EC 4.2.3.4). Catalysed by 3-dehydroquinate synthase: U719_10190.
Step 3: 3-Dehydroquinate <=> 3-Dehydroshikimate. 3-Dehydroquinate <=> 3-Dehydroshikimate + H2O (R03084, EC 4.2.1.10). Catalysed by 3-dehydroquinate dehydratase II: U719_04700.
Step 4: 3-Dehydroshikimate <=> Shikimate. Shikimate + NADP+ <=> 3-Dehydroshikimate + NADPH + H+ (R02413, EC 1.1.1.25). Catalysed by shikimate dehydrogenase: U719_04035.
Step 5: Shikimate => Shikimate 3-phosphate. ATP + Shikimate <=> ADP + Shikimate 3-phosphate (R02412, EC 2.7.1.71). Catalysed by shikimate kinase: U719_04645.
Step 6: Shikimate 3-phosphate <=> 5-O-(1-Carboxyvinyl)-3-phosphoshikimate. Phosphoenolpyruvate + Shikimate 3-phosphate <=> Orthophosphate + 5-O-(1-Carboxyvinyl)-3-phosphoshikimate (R03460, EC 2.5.1.19). Catalysed by 3-phosphoshikimate 1-carboxyvinyltransferase: U719_10185.
Step 7: 5-O-(1-Carboxyvinyl)-3-phosphoshikimate => Chorismate. 5-O-(1-Carboxyvinyl)-3-phosphoshikimate <=> Chorismate + Orthophosphate (R01714, EC 4.2.3.5). Catalysed by chorismate synthase: U719_10195.

Tryptophan biosynthesis, chorismate => tryptophan (module M00023, partly present)
Step 1: Chorismate => Anthranilate. Chorismate + Ammonia <=> Anthranilate + Pyruvate + H2O (R00985, EC 4.1.3.27). Catalysed by anthranilate synthase component I: U719_04830; anthranilate synthase component II: U719_04835. Alternatively: Chorismate + L-Glutamine <=> Anthranilate + Pyruvate + L-Glutamate (R00986, EC 4.1.3.27). Catalysed by anthranilate synthase component I: U719_04830; anthranilate synthase component II: U719_04835.
Step 2: Anthranilate <=> N-(5-Phospho-D-ribosyl)anthranilate. N-(5-Phospho-D-ribosyl)anthranilate + Diphosphate <=> Anthranilate + 5-Phospho-alpha-D-ribose 1-diphosphate (R01073, EC 2.4.2.18). Catalysed by anthranilate phosphoribosyltransferase: U719_04840.
Step 3: N-(5-Phospho-D-ribosyl)anthranilate <=> 1-(2-Carboxyphenylamino)-1-deoxy-D-ribulose 5-phosphate. Reaction R03509. No gene is listed for this step.
Step 4: 1-(2-Carboxyphenylamino)-1-deoxy-D-ribulose 5-phosphate <=> Indoleglycerol phosphate. Reaction R03508. No gene is listed for this step.
Step 5: Indoleglycerol phosphate <=> L-Tryptophan. L-Serine + Indoleglycerol phosphate <=> L-Tryptophan + D-Glyceraldehyde 3-phosphate + H2O (R02722, EC 4.2.1.20). Catalysed by tryptophan synthase alpha chain: U719_04855; tryptophan synthase beta chain: U719_04850.

Further reactions
  Chorismate <=> Prephenate (R01715, EC 5.4.99.5). Catalysed by 3-deoxy-7-phosphoheptulonate synthase / chorismate mutase: U719_12415.
  Prephenate => Phenylpyruvate. Prephenate <=> Phenylpyruvate + H2O + CO2 (R01373, EC 4.2.1.51, 4.2.1.91). Catalysed by cyclohexadienyl dehydratase: U719_06275, U719_06280.
  Phenylpyruvate <=> L-Phenylalanine. L-Phenylalanine + 2-Oxoglutarate <=> Phenylpyruvate + L-Glutamate (R00694, EC 2.6.1.1, 2.6.1.9). Catalysed by aspartate aminotransferase: U719_10090; histidinol-phosphate aminotransferase: U719_13020.
  3-(4-Hydroxyphenyl)pyruvate <=> L-Tyrosine. L-Tyrosine + 2-Oxoglutarate <=> 3-(4-Hydroxyphenyl)pyruvate + L-Glutamate (R00734, EC 2.6.1.1, 2.6.1.9). Catalysed by aspartate aminotransferase: U719_10090; histidinol-phosphate aminotransferase: U719_13020.
  L-Arogenate => L-Phenylalanine. L-Arogenate <=> L-Phenylalanine + H2O + CO2 (R00691, EC 4.2.1.51, 4.2.1.91). Catalysed by cyclohexadienyl dehydratase: U719_06275, U719_06280.
  Indoleglycerol phosphate <=> Indole. Indoleglycerol phosphate <=> Indole + D-Glyceraldehyde 3-phosphate (R02340, EC 4.2.1.20). Catalysed by tryptophan synthase alpha chain: U719_04855; tryptophan synthase beta chain: U719_04850.
  Indole => L-Tryptophan. L-Serine + Indole <=> L-Tryptophan + H2O (R00674, EC 4.2.1.20). Catalysed by tryptophan synthase alpha chain: U719_04855; tryptophan synthase beta chain: U719_04850.
  L-Phenylalanine <=> Phenylpyruvate. L-Phenylalanine + H2O + NAD+ <=> Phenylpyruvate + Ammonia + NADH + H+ (R00688, EC 1.4.1.20). Catalysed by phenylalanine dehydrogenase: U719_01985.
  L-Phenylalanine => L-Tyrosine. Tetrahydrobiopterin + L-Phenylalanine + Oxygen <=> Dihydrobiopterin + L-Tyrosine + H2O (R01795, EC 1.14.16.1). Catalysed by phenylalanine-4-hydroxylase: U719_05510.
  3-(4-Hydroxyphenyl)pyruvate <=> L-Tyrosine. L-Tyrosine + H2O + NAD+ <=> 3-(4-Hydroxyphenyl)pyruvate + Ammonia + NADH + H+ (R09830, EC 1.4.1.20). Catalysed by phenylalanine dehydrogenase: U719_01985.

Modules complete in this genome
  Shikimate pathway, phosphoenolpyruvate + erythrose-4P => chorismate (M00022)
